A KEGG organism pathway
Organism: Mycobacterium tuberculosis HKBS1 (Prokaryotes > Bacteria > Actinomycetota > Mycobacterium)
Derived from the reference map by orthology, which does not show that the pathway is active here.

Reactions
  Daidzin => Daidzein. Daidzin + H2O <=> Daidzein + beta-D-Glucose (R13051, EC 3.2.1.21). Catalysed by beta-glucosidase: bglS (HKBS1_0201).
  Genistin => Genistein. Genistin + H2O <=> Genistein + beta-D-Glucose (R13052, EC 3.2.1.21). Catalysed by beta-glucosidase: bglS.
  Isoquercitrin => Quercetin. Isoquercitrin + H2O <=> Quercetin + beta-D-Glucose (R13065, EC 3.2.1.21). Catalysed by beta-glucosidase: bglS.
  Naringenin 7-O-beta-D-glucoside => Naringenin. Naringenin 7-O-beta-D-glucoside + H2O <=> Naringenin + beta-D-Glucose (R13081, EC 3.2.1.21). Catalysed by beta-glucosidase: bglS.

This pathway is Degradation of flavonoids - Mycobacterium tuberculosis HKBS1.
KEGG pathway mtq00946
Class: Metabolism > Biosynthesis of other secondary metabolites
